AGORA2 Salmonella enterica subsp enterica serovar Agona str 51 E 09: Phenylalanine metabolism
Organism: Salmonella enterica subsp enterica serovar Agona str 51 E 09
18 reactions and 28 genes.

reaction | equation | compartment | EC | gene rule | PMID
3-deoxy-D-arabino-heptulosonate 7-phosphate synthetase | D-Erythrose 4-phosphate + Water + Phosphoenolpyruvate -> 2-Dehydro-3-deoxy-D-arabino-heptonate 7-phosphate + hydrogenphosphate | cytosol | 4.1.2.15 | unknown gene and (SA51_RS24425 or SA51_RS11320 or SA51_RS13660) and unknown gene | -
3-dehydroquinate synthase | 2-Dehydro-3-deoxy-D-arabino-heptonate 7-phosphate -> 3-Dehydroquinate + hydrogenphosphate | cytosol | 4.2.3.4 | WP_000439824.1 or SA51_RS28060 | -
3-dehydroquinate dehydratase, irreversible | 3-Dehydroquinate -> 3-Dehydroshikimate + Water | cytosol | 4.2.1.10 | SA51_RS11375 | -
shikimate dehydrogenase | 3-Dehydroshikimate + proton + Nicotinamide adenine dinucleotide phosphate - reduced <-> Nicotinamide adenine dinucleotide phosphate + Shikimate | cytosol | 1.1.1.25 | SA51_RS25345 or SA51_RS11380 or WP_000166709.1 or SA51_RS20280 or WP_000451196.1 or WP_000383488.1 | -
shikimate:NAD+ 3-oxidoreductase | Nicotinamide adenine dinucleotide + Shikimate <-> 3-Dehydroshikimate + proton + Nicotinamide adenine dinucleotide - reduced | cytosol | - | WP_000383488.1 | -
shikimate kinase | ATP + Shikimate -> ADP + proton + Shikimate 5-phosphate | cytosol | 2.7.1.71 | 1265628.3.3594_3.peg or 1265628.3.4648_1.peg | -
3-phosphoshikimate 1-carboxyvinyltransferase | Phosphoenolpyruvate + Shikimate 5-phosphate <-> 5-O-(1-Carboxyvinyl)-3-phosphoshikimate + hydrogenphosphate | cytosol | 2.5.1.19 | 1265628.3.1822_6.peg | -
chorismate synthase | 5-O-(1-Carboxyvinyl)-3-phosphoshikimate -> chorismate + hydrogenphosphate | cytosol | 4.2.3.5 | 1265628.3.4146.peg | -
chorismate mutase | chorismate -> Prephenate | cytosol | 5.4.99.5 | 1265628.3.1459_10_13.peg or 1265628.3.1461_10_23.peg | -
L-arogenate aminotransferase | L-Arogenate + 2-Oxoglutarate <-> L-glutamate + Prephenate | cytosol | - | SA51_RS24480 or WP_000581214.1 | -
Phenylalanine Transaminase | 2-Oxoglutarate + L-phenylalanine <-> L-glutamate + keto-phenylpyruvate | cytosol | 2.6.1.1, 2.6.1.42, 2.6.1.5, 2.6.1.57, 2.6.1.58, 2.6.1.9 | 1265628.3.1118_20.peg or 1265628.3.1635_21.peg or 1265628.3.1842_21.peg or 1265628.3.2643_16.peg | -
L-arogenate:2-oxoglutarate aminotransferase | L-Arogenate + Oxaloacetate <-> L-aspartate + Prephenate | cytosol | 2.6.1.57 | 1265628.3.1118_20.peg or 1265628.3.1635_21.peg or 1265628.3.1842_21.peg or 1265628.3.2643_16.peg | -
prephenate dehydratase | proton + Prephenate -> Carbon dioxide + Water + keto-phenylpyruvate | cytosol | 4.2.1.51 | 1265628.3.1459_10_13.peg | -
L-quinate:NADP+ 3-oxidoreductase | Nicotinamide adenine dinucleotide phosphate + Quinate <-> 3-Dehydroquinate + proton + Nicotinamide adenine dinucleotide phosphate - reduced | cytosol | - | WP_000383488.1 | -
Quinate:NAD+ 5-oxidoreductase | Nicotinamide adenine dinucleotide + Quinate <-> 3-Dehydroquinate + proton + Nicotinamide adenine dinucleotide - reduced | cytosol | - | WP_000383488.1 | -
2-hydroxy-6-ketonona-2,4-dienedioic acid hydrolase | Water + 2-Hydroxy-6-oxonona-2,4-diene-1,9-dioate -> proton + 2-Oxopent-4-enoate + Succinate | cytosol | 3.7.1.- | WP_001098923.1 or SA51_RS11850 | -
2-hydroxy-6-ketononotrienedioate hydrolase | Water + 2-hydroxy-6-ketononatrienedioate -> Fumarate + proton + 2-Oxopent-4-enoate | cytosol | 3.7.1.14 | SA51_RS11850 or WP_001098923.1 | -
L-Phenylalanine ammonia-lyase | L-phenylalanine <-> trans-Cinnamate + Ammonium | cytosol | - | WP_001095229.1 or SA51_RS25525 | -